Nicotinate and nicotinamide metabolism in Campylobacter fetus subsp. testudinum Sp3
Subsystem of 1244529.3 (emmamglass/PATHGENN), a genome-scale metabolic model of Campylobacter fetus subsp. testudinum Sp3. It holds 14 reactions and 14 genes.
The model file names no subsystems; reactions are grouped by the subsystem or pathway that their identifiers have in BiGG, VMH, KEGG or MetaCyc, so a group may be only a fragment of its pathway.
The model names genes by KEGG entries, such as saga:M5M_19155. These are probably homologs, not this organism's own genes.

reaction | equation | compartment | EC | gene rule | PMID
Quinolinate Synthase | Glycerone-phosphate + Iminoaspartate => Quinolinate + 2 H2O + Phosphate + H+ | cytosol | 2.5.1.72 | saga:M5M_19155 or cfp:CR44_03795 | -
Rxnbwi-19.X | ATP + NAD <=> NADP + ADP + H+ | cytosol | 2.7.1.23 | camp:CFT03427_1173 | -
NAD diphosphatase | H2O + NAD => AMP + 2 H+ + Nicotinamide ribonucleotide | cytosol | 3.6.1.22, 3.6.1.9 | nah:F5544_28270 | -
Nicotinamide ribonucleotide phosphohydrolase | Nicotinamide ribonucleotide + H2O <=> N-Ribosylnicotinamide + Phosphate | cytosol | 3.1.3.5 | camp:CFT03427_1697 or cfp:CR44_01670 or mdv:C5Q96_06450 | -
Atp:Nicotinamide-Nucleotide Adenylyltransferase, Nucleus | ATP + Nicotinamide ribonucleotide <=> NAD + PPi | cytosol | 2.7.7.1, 2.7.7.18 | camp:CFT03427_1394 or chyo:CHH_0329 | -
Nicotinamide-D-ribonucleotide amidohydrolase | H2O + Nicotinamide ribonucleotide <=> NH3 + Nicotinate ribonucleotide | cytosol | 3.5.1.42 | cfp:CR44_03105 | -
Nicotinate D-ribonucleotide phosphohydrolase | Nicotinate ribonucleotide + H2O => Nicotinate D-ribonucleoside + Phosphate | cytosol | 3.1.3.5 | camp:CFT03427_1697 or cfp:CR44_01670 or mdv:C5Q96_06450 | -
Atp:Nicotinamide-Nucleotide Adenylyltransferase, Nucleus | ATP + Nicotinate ribonucleotide => Deamido-NAD + PPi | cytosol | 2.7.7.1, 2.7.7.18 | camp:CFT03427_1394 or chyo:CHH_0329 | -
Nad(+) Synthetase | ATP + NH3 + Deamido-NAD => NAD + PPi + AMP + 2 H+ | cytosol | 6.3.1.5, 6.3.5.1 | camp:CFT03427_1057 | -
Deamino-NAD+ nucleotidohydrolase | H2O + Deamido-NAD <=> AMP + 2 H+ + Nicotinate ribonucleotide | cytosol | 3.6.1.22, 3.6.1.9 | nah:F5544_28270 | -
Nicotinate Phosphoribosyltransferase | PPi + Nicotinate ribonucleotide <=> Niacin + PRPP | cytosol | 2.4.2.11 | aaxa:NCTC10138_01451 | -
Nicotinamide-D-Ribonucleotide:Diphosphate Phospho-Alpha-D-Ribosyltransferase | Nicotinamide + PRPP => PPi + Nicotinamide ribonucleotide | cytosol | 2.4.2.12 | camp:CFT03427_0021 | -
Nicotinamide D-Ribonucleotide Phosphoribohydrolase | H2O + Nicotinamide ribonucleotide <=> H+ + Nicotinamide + alpha-D-Ribose 5-phosphate | cytosol | 3.2.2.14 | - | -
Nad(+) Synthase (Glutamine-Hydrolysing) | H2O + ATP + L-Glutamine + Deamido-NAD => NAD + PPi + AMP + L-Glutamate + 2 H+ | cytosol | 6.3.5.1 | hme:HFX_6167 | -